EMBL GEMs Haemophilus sputorum CCUG 13788: Transport
Organism: Haemophilus sputorum CCUG 13788
54 reactions and 69 genes.
The model file names no subsystems; reactions are grouped by the subsystem or pathway that their identifiers have in BiGG, VMH, KEGG or MetaCyc, so a group may be only a fragment of its pathway.

1. 2 Phosphoglycolate transport inout via proton symport (2PGLYCt6)
   H+ [extracellular space] + 2-Phosphoglycolate [extracellular space] <=> 2-Phosphoglycolate [cytosol] + H+ [cytosol]

2. N-Acetyl-D-glucosamine transport via PEP:Pyr PTS (ACGApts)
   Phosphoenolpyruvate [cytosol] + N-Acetyl-D-glucosamine [extracellular space] => N-Acetyl-D-glucosamine 6-phosphate [cytosol] + Pyruvate [cytosol]
   Genes: WP_007525162.1 and WP_007526497.1 and WP_007526498.1 and WP_007526523.1

3. Adenosine transport in via proton symport (ADNt2)
   Adenosine [extracellular space] + H+ [extracellular space] => Adenosine [cytosol] + H+ [cytosol]
   Genes: WP_007526343.1

4. Citrulline reversible transport via proton symport (CITRt2r)
   H+ [extracellular space] + L-Citrulline [extracellular space] <=> L-Citrulline [cytosol] + H+ [cytosol]

5. Citrate transport in via Mn complex (CITt11)
   Citrate [extracellular space] + H+ [extracellular space] + Mn2+ [extracellular space] => Citrate [cytosol] + H+ [cytosol] + Mn2+ [cytosol]

6. Citrate transport in via Ca complex (CITt14)
   Calcium [extracellular space] + Citrate [extracellular space] + H+ [extracellular space] => Calcium [cytosol] + Citrate [cytosol] + H+ [cytosol]

7. Citrate transport in via Zn complex (CITt15)
   Citrate [extracellular space] + H+ [extracellular space] + Zinc [extracellular space] => Citrate [cytosol] + H+ [cytosol] + Zinc [cytosol]

8. Chloride transport via proton antiport (2:1) (periplasm) (CLt3r_2)
   H+ [cytosol] + 2 Chloride [extracellular space] <=> 2 Chloride [cytosol] + H+ [extracellular space]

9. Copper transport via ABC system (Cuabc), EC 3.6.3.4
   ATP [cytosol] + H2O [cytosol] + Cu2+ [extracellular space] => ADP [cytosol] + Cu2+ [cytosol] + H+ [cytosol] + Phosphate [cytosol]

10. Cytidine transport in via proton symport (CYTDt2)
   Cytidine [extracellular space] + H+ [extracellular space] => Cytidine [cytosol] + H+ [cytosol]
   Genes: WP_007526343.1

11. D-alanine transport via proton symport (DALAt2r)
   D-Alanine [extracellular space] + H+ [extracellular space] <=> D-Alanine [cytosol] + H+ [cytosol]
   Genes: WP_007524748.1

12. Iron (II) transport via ABC system (FE2abc)
   ATP [cytosol] + H2O [cytosol] + Fe2+ [extracellular space] => ADP [cytosol] + Fe2+ [cytosol] + H+ [cytosol] + Phosphate [cytosol]
   Genes: WP_007524849.1 or (WP_007524839.1 and WP_007525017.1 and WP_007525349.1)

13. Iron (III) transport via ABC system (FE3abc), EC 3.6.3.30
   ATP [cytosol] + H2O [cytosol] + Fe3+ [extracellular space] => ADP [cytosol] + Fe3+ [cytosol] + H+ [cytosol] + Phosphate [cytosol]
   Genes: (WP_007524589.1 and WP_007524944.1 and WP_007525110.1) or (WP_007524944.1 and WP_007525110.1 and WP_007526219.1)

14. Ferric iron uptake, plasma membrane (FE3t)
   Fe3+ [extracellular space] => Fe3+ [cytosol]
   Genes: WP_010129921.1 and WP_010129922.1 and WP_010129923.1

15. D-fructose transport via PEP:Pyr PTS (FRUpts)
   Phosphoenolpyruvate [cytosol] + D-Fructose [extracellular space] => D-Fructose 1-phosphate [cytosol] + Pyruvate [cytosol]
   Genes: WP_010129265.1 or (WP_007526498.1 and WP_007526523.1 and WP_010129355.1 and WP_010129357.1)

16. D-galactose transport via ABC system (GALabc), EC 3.6.3.17
   ATP [cytosol] + H2O [cytosol] + D-Galactose [extracellular space] => ADP [cytosol] + D-Galactose [cytosol] + H+ [cytosol] + Phosphate [cytosol]
   Genes: WP_007525649.1 and WP_010128128.1 and WP_010128129.1

17. Galactitol transport via PEP:Pyr PTS (GALTpts)
   Phosphoenolpyruvate [cytosol] + Galactitol [extracellular space] => Galactitol 1-phosphate [cytosol] + Pyruvate [cytosol]

18. D-glucose transport via PEP:Pyr PTS (GLCpts)
   Phosphoenolpyruvate [cytosol] + D-Glucose [extracellular space] => D-Glucose 6-phosphate [cytosol] + Pyruvate [cytosol]
   Genes: WP_007525162.1 and WP_007526497.1 and WP_007526498.1 and WP_007526523.1

19. L-glutamine transport via ABC system (GLNabc), EC 3.6.3.21
   ATP [cytosol] + H2O [cytosol] + L-Glutamine [extracellular space] => ADP [cytosol] + L-Glutamine [cytosol] + H+ [cytosol] + Phosphate [cytosol]
   Genes: (WP_007523440.1 and WP_010676272.1 and WP_010676283.1) or (WP_007524396.1 and WP_007524761.1 and WP_010129908.1 and WP_010129909.1)

20. L glutamate transport via proton symport  reversible (GLUt2r)
   L-Glutamate [extracellular space] + H+ [extracellular space] <=> L-Glutamate [cytosol] + H+ [cytosol]
   Genes: WP_007524040.1

21. Na+/glutamate symport (GLUt4)
   L-Glutamate [extracellular space] + Sodium [extracellular space] => L-Glutamate [cytosol] + Sodium [cytosol]
   Genes: WP_007524040.1

22. Glycine betaine transport via proton symport, reversible (GLYBt2r)
   Glycine betaine [extracellular space] + H+ [extracellular space] <=> Glycine betaine [cytosol] + H+ [cytosol]
   Genes: WP_007524593.1

23. Hexadecanoate transport via proton symport (HDCAt2)
   H+ [extracellular space] + Hexadecanoate (n-C16:0) [extracellular space] => H+ [cytosol] + Hexadecanoate (n-C16:0) [cytosol]
   Genes: WP_010129687.1

24. Hexadecanoate transport via proton symport (HDCAt2pp)
   H+ [periplasm] + Hexadecanoate (n-C16:0) [periplasm] => H+ [cytosol] + Hexadecanoate (n-C16:0) [cytosol]
   Genes: WP_010129687.1

25. L isoleucine reversible transport via proton symport (ILEt2r)
   H+ [extracellular space] + L-Isoleucine [extracellular space] <=> H+ [cytosol] + L-Isoleucine [cytosol]
   Genes: WP_007526876.1

26. Inositol transport in via proton symport (INSTt2)
   H+ [extracellular space] + Myo-Inositol [extracellular space] <=> H+ [cytosol] + Myo-Inositol [cytosol]

27. L leucine reversible transport via proton symport (LEUt2r)
   H+ [extracellular space] + L-Leucine [extracellular space] <=> H+ [cytosol] + L-Leucine [cytosol]
   Genes: WP_007526876.1

28. Malate HNa lactate antiporter (MALt10)
   L-Lactate [cytosol] + Sodium [cytosol] + 2 H+ [extracellular space] + L-Malate [extracellular space] => 2 H+ [cytosol] + L-Malate [cytosol] + L-Lactate [extracellular space] + Sodium [extracellular space]
   Genes: WP_007525101.1

29. Na+/malate symporter (MALt5)
   L-Malate [extracellular space] + Sodium [extracellular space] => L-Malate [periplasm] + Sodium [periplasm]
   Genes: WP_007525284.1

30. Maltose transport via ABC system (MALTabc), EC 3.6.3.19
   ATP [cytosol] + H2O [cytosol] + Maltose [extracellular space] => ADP [cytosol] + H+ [cytosol] + Maltose [cytosol] + Phosphate [cytosol]

31. L-methionine transport via ABC system (METabc)
   ATP [cytosol] + H2O [cytosol] + L-Methionine [extracellular space] => ADP [cytosol] + H+ [cytosol] + L-Methionine [cytosol] + Phosphate [cytosol]
   Genes: WP_007525940.1 and WP_007525945.1 and WP_007525975.1

32. Methanesulfonate transport via ABC system (MSO3abc)
   ATP [cytosol] + H2O [cytosol] + Methanesulfonate [extracellular space] => ADP [cytosol] + H+ [cytosol] + Methanesulfonate [cytosol] + Phosphate [cytosol]

33. NADH: quinone oxidoreductas, NQR-type (NADHNQR)
   4 H+ [cytosol] + Sodium [cytosol] + Nicotinamide adenine dinucleotide - reduced [cytosol] + Ubiquinone-8 [cytosol] => Nicotinamide adenine dinucleotide [cytosol] + Ubiquinol-8 [cytosol] + 3 H+ [periplasm] + Sodium [periplasm]
   Genes: WP_007524089.1 and WP_007524316.1 and WP_007524820.1 and WP_007524851.1 and WP_007525286.1 and WP_007525457.1

34. Sodium proton antiporter (H:NA is 2) (NAt3_2)
   Sodium [cytosol] + 2 H+ [extracellular space] => 2 H+ [cytosol] + Sodium [extracellular space]
   Genes: WP_007525895.1 or WP_010129375.1

35. Octadecanoate transport via proton symport (OCDCAt2)
   H+ [extracellular space] + Octadecanoate (n-C18:0) [extracellular space] => H+ [cytosol] + Octadecanoate (n-C18:0) [cytosol]
   Genes: WP_010129687.1

36. Octadecanoate transport via proton symport (OCDCAt2pp)
   H+ [periplasm] + Octadecanoate (n-C18:0) [periplasm] => H+ [cytosol] + Octadecanoate (n-C18:0) [cytosol]
   Genes: WP_010128910.1

37. Octadecenoate transport via proton symport (OCDCEAt2pp)
   H+ [periplasm] + Octadecenoate (n-C18:1) [periplasm] => H+ [cytosol] + Octadecenoate (n-C18:1) [cytosol]
   Genes: WP_010128910.1

38. Putrescine transport via ABC system (PTRCabc), EC 3.6.3.31
   ATP [cytosol] + H2O [cytosol] + Putrescine [extracellular space] => ADP [cytosol] + H+ [cytosol] + Phosphate [cytosol] + Putrescine [cytosol]
   Genes: WP_007525377.1 and WP_007525438.1 and WP_010129389.1 and WP_010129737.1

39. Raffinose transport in via proton symport (RAFFINt2)
   H+ [extracellular space] + Raffinose [extracellular space] => H+ [cytosol] + Raffinose [cytosol]

40. Ferredoxin:NAD oxidoreductase ( 2 protons traslocation) (RNF)
   3 H+ [cytosol] + Nicotinamide adenine dinucleotide [cytosol] + Ferredoxin (reduced form 4:2) [cytosol] => Nicotinamide adenine dinucleotide - reduced [cytosol] + 2 H+ [extracellular space] + Ferredoxin (oxidized form 4:2) [cytosol]
   Genes: WP_007525283.1 and WP_007525505.1 and WP_010129678.1 and WP_010129679.1 and WP_010129680.1 and WP_010130068.1

41. SKMt2
   H+ [extracellular space] + Shikimate [extracellular space] <=> H+ [cytosol] + Shikimate [cytosol]
   Genes: WP_007526325.1

42. Spermidine transport via ABC system (SPMDabc), EC 3.6.3.31
   ATP [cytosol] + H2O [cytosol] + Spermidine [extracellular space] => ADP [cytosol] + H+ [cytosol] + Phosphate [cytosol] + Spermidine [cytosol]
   Genes: WP_007525377.1 and WP_007525438.1 and WP_010129389.1 and WP_010129737.1

43. Sulfur diffusion (St)
   Sulfur [extracellular space] <=> Sulfur [cytosol]
   Genes: none (spontaneous)

44. Sucrose transport via PEP:Pyr PTS (SUCpts)
   Phosphoenolpyruvate [cytosol] + Sucrose [extracellular space] => Pyruvate [cytosol] + Sucrose 6-phosphate [cytosol]
   Genes: WP_010128912.1

45. Thiamine transport via ABC system (THMabc)
   ATP [cytosol] + H2O [cytosol] + Thiamin [extracellular space] => ADP [cytosol] + H+ [cytosol] + Phosphate [cytosol] + Thiamin [cytosol]
   Genes: WP_007524695.1 and WP_007526528.1 and WP_007526555.1

46. Thymidine transport in via proton symport (THMDt2)
   H+ [extracellular space] + Thymidine [extracellular space] => H+ [cytosol] + Thymidine [cytosol]
   Genes: WP_007526343.1

47. L tryptophan reversible transport via proton symport (TRPt2r)
   H+ [extracellular space] + L-Tryptophan [extracellular space] <=> H+ [cytosol] + L-Tryptophan [cytosol]
   Genes: WP_007523390.1

48. Tetradecanoate transport via proton symport (TTDCAt2)
   H+ [extracellular space] + Tetradecanoate (n-C14:0) [extracellular space] => H+ [cytosol] + Tetradecanoate (n-C14:0) [cytosol]
   Genes: WP_010129687.1

49. L tyrosine reversible transport via proton symport (TYRt2r)
   H+ [extracellular space] + L-Tyrosine [extracellular space] <=> H+ [cytosol] + L-Tyrosine [cytosol]
   Genes: WP_007524188.1

50. Uracil transport in via proton symport (URAt2)
   H+ [extracellular space] + Uracil [extracellular space] => H+ [cytosol] + Uracil [cytosol]
   Genes: WP_007525407.1

51. L valine reversible transport via proton symport (VALt2r)
   H+ [extracellular space] + L-Valine [extracellular space] <=> H+ [cytosol] + L-Valine [cytosol]
   Genes: WP_007526876.1

52. Xanthine transport in via proton symport (XANt2)
   H+ [extracellular space] + Xanthine [extracellular space] => H+ [cytosol] + Xanthine [cytosol]
   Genes: WP_007524633.1

53. Formate transport in via proton symport (FORt2)
   Formate [extracellular space] + H+ [extracellular space] => Formate [cytosol] + H+ [cytosol]
   Genes: WP_007525294.1 or WP_007526377.1

54. Formate transport via diffusion (FORti)
   Formate [cytosol] => Formate [extracellular space]
   Genes: WP_007526377.1